# Biosynthesis of secondary metabolites - Parvularcula bermudensis (part 2 of 2)
KEGG pathway pbr01110
Organism: Parvularcula bermudensis (Prokaryotes > Bacteria > Alphaproteobacteria > Parvularcula)
Derived from the reference map by orthology, which does not show that the pathway is active here.
Only part of this genome's gene assignments is listed here.

Further reactions:
* Anthraniloyl-CoA <=> 2-Methylquinolin-4-ol. Anthraniloyl-CoA + 2 Malonyl-CoA <=> 2-Methylquinolin-4-ol + 3 CO2 + 3 CoA (R12049, EC 2.3.1.-). Catalysed by acyl carrier protein: PB2503_07489.
* Indoleglycerol phosphate <=> Indole. Indoleglycerol phosphate <=> Indole + D-Glyceraldehyde 3-phosphate (R02340, EC 4.2.1.20). Catalysed by tryptophan synthase alpha chain: PB2503_04587; tryptophan synthase beta chain: PB2503_04597.
* L-Methionine <=> S-Adenosyl-L-methionine. Orthophosphate + Diphosphate + S-Adenosyl-L-methionine <=> ATP + L-Methionine + H2O (R00177, EC 2.5.1.6). Catalysed by S-adenosylmethionine synthetase: PB2503_04272.
* L-Arogenate <=> L-Phenylalanine. L-Arogenate <=> L-Phenylalanine + H2O + CO2 (R00691, EC 4.2.1.51). Catalysed by prephenate dehydratase: PB2503_03927.
* L-Glutamate + L-Cysteine => gamma-L-Glutamyl-L-cysteine. ATP + L-Glutamate + L-Cysteine <=> ADP + Orthophosphate + gamma-L-Glutamyl-L-cysteine (R00894, EC 6.3.2.2). Catalysed by glutamate---cysteine ligase: PB2503_11164.
* L-Histidine => Hercynine. L-Histidine + 3 S-Adenosyl-L-methionine + H+ <=> Hercynine + 3 S-Adenosyl-L-homocysteine (R01169, EC 2.1.1.44). Catalysed by L-histidine Nalpha-methyltransferase: PB2503_05132.
* trans,trans-Farnesyl diphosphate <=> di-trans,poly-cis-Undecaprenyl diphosphate. trans,trans-Farnesyl diphosphate + 8 Isopentenyl diphosphate <=> di-trans,poly-cis-Undecaprenyl diphosphate + 8 Diphosphate (R06447, EC 2.5.1.31). Catalysed by undecaprenyl diphosphate synthase: PB2503_02477.
* trans,trans-Farnesyl diphosphate <=> all-trans-Octaprenyl diphosphate. trans,trans-Farnesyl diphosphate + 5 Isopentenyl diphosphate <=> all-trans-Octaprenyl diphosphate + 5 Diphosphate (R09248, EC 2.5.1.90). Catalysed by octaprenyl-diphosphate synthase: PB2503_09819.
* Acyl-carrier protein + Malonyl-CoA <=> Malonyl-[acyl-carrier protein]. Malonyl-CoA + Acyl-carrier protein <=> CoA + Malonyl-[acyl-carrier protein] (R01626, EC 2.3.1.39). Catalysed by [acyl-carrier-protein] S-malonyltransferase: PB2503_11254.
* Acetyl-CoA <=> Malonyl-CoA. ATP + Acetyl-CoA + HCO3- <=> ADP + Orthophosphate + Malonyl-CoA (R00742, EC 6.4.1.2). Catalysed by acetyl-CoA carboxylase, biotin carboxylase subunit: PB2503_09759; acetyl-CoA carboxylase carboxyl transferase subunit alpha: PB2503_09599; acetyl-CoA carboxylase carboxyl transferase subunit beta: PB2503_04582.
* Acetate <=> Acetyl-CoA. ATP + Acetate + CoA <=> AMP + Diphosphate + Acetyl-CoA (R00235, EC 6.2.1.1). Catalysed by acetyl-CoA synthetase: PB2503_09149, PB2503_09194.
* Propanoyl-CoA + Acetyl-CoA <=> 2-Methylacetoacetyl-CoA. Propanoyl-CoA + Acetyl-CoA <=> CoA + 2-Methylacetoacetyl-CoA (R00927, EC 2.3.1.16). Catalysed by acetyl-CoA acyltransferase: PB2503_02042.
* Malonyl-CoA <=> Dodecanoyl-[acyl-carrier protein]. Malonyl-CoA + Acetyl-CoA <=> Dodecanoyl-[acyl-carrier protein] (R11671). Catalysed by 3-oxoacyl-[acyl-carrier protein] reductase: PB2503_11249; enoyl-[acyl-carrier protein] reductase I: PB2503_03782; [acyl-carrier-protein] S-malonyltransferase: PB2503_11254.
* L-Aspartate <=> Oxaloacetate. L-Aspartate + 2-Oxoglutarate <=> Oxaloacetate + L-Glutamate (R00355, EC 2.6.1.1). Catalysed by aspartate aminotransferase: PB2503_00807.
* Pyruvate <=> Acetyl-CoA. Pyruvate + CoA + NAD+ <=> Acetyl-CoA + CO2 + NADH + H+ (R00209, EC 1.2.1.104). Catalysed by pyruvate dehydrogenase E1 component subunit alpha: PB2503_08874; pyruvate dehydrogenase E1 component subunit beta: PB2503_08834; dihydrolipoyl dehydrogenase: PB2503_04767, PB2503_08859, PB2503_08934; pyruvate dehydrogenase E2 component (dihydrolipoyllysine-residue acetyltransferase): PB2503_08849.
* 4-Coumarate <=> 4-Hydroxystyrene. 4-Coumarate <=> 4-Hydroxystyrene + CO2 (R02952, EC 4.1.1.102). Catalysed by flavin prenyltransferase: PB2503_11759.
* Sinapyl alcohol <=> Syringyl lignin (R03919, EC 1.11.1.21). Catalysed by catalase-peroxidase: PB2503_01702.
* Dopamine <=> 3,4-Dihydroxyphenylacetaldehyde. Dopamine + H2O + Oxygen <=> 3,4-Dihydroxyphenylacetaldehyde + Ammonia + Hydrogen peroxide (R04300, EC 1.4.3.4). Catalysed by monoamine oxidase: PB2503_05507.
* L-Tyrosine <=> 3-(4-Hydroxyphenyl)pyruvate. L-Tyrosine + 2-Oxoglutarate <=> 3-(4-Hydroxyphenyl)pyruvate + L-Glutamate (R00734, EC 2.6.1.1, 2.6.1.57, 2.6.1.9). Catalysed by aspartate aminotransferase: PB2503_00807; histidinol-phosphate aminotransferase: PB2503_02802, PB2503_08454; aromatic-amino-acid transaminase: PB2503_07814.
* Coniferyl alcohol <=> Guaiacyl lignin (R02596, EC 1.11.1.21). Catalysed by catalase-peroxidase: PB2503_01702.
* 4-Coumaryl alcohol <=> p-Hydroxyphenyl lignin (R04007, EC 1.11.1.21). Catalysed by catalase-peroxidase: PB2503_01702.
* all-trans-Neurosporene <=> beta-Zeacarotene (R04801, EC 5.5.1.19). Catalysed by lycopene beta-cyclase: PB2503_11024.
* Dimethylallyl diphosphate <=> tRNA containing 6-isopentenyladenosine. Dimethylallyl diphosphate + tRNA adenine <=> Diphosphate + tRNA containing 6-isopentenyladenosine (R01122, EC 2.5.1.75). Catalysed by tRNA dimethylallyltransferase: PB2503_00762.
* Dimethylallyl diphosphate <=> 1-Hydroxy-2-methyl-2-butenyl 4-diphosphate. Dimethylallyl diphosphate + 2 Oxidized ferredoxin + H2O <=> 1-Hydroxy-2-methyl-2-butenyl 4-diphosphate + 2 Reduced ferredoxin + 2 H+ (R08210, EC 1.17.7.4). Catalysed by 4-hydroxy-3-methylbut-2-en-1-yl diphosphate reductase: PB2503_02232.
* Menaquinone <=> Menaquinol. Menaquinone + H+ + NADH <=> Menaquinol + NAD+ (R02964, EC 1.6.5.2). Catalysed by NAD(P)H dehydrogenase (quinone): PB2503_09084.
* Phylloquinol <=> Phylloquinone. Phylloquinone + NADH + H+ <=> Phylloquinol + NAD+ (R03816, EC 1.6.5.2). Catalysed by NAD(P)H dehydrogenase (quinone): PB2503_09084.
* 2-Oxoglutarate <=> Succinyl-CoA. 2-Oxoglutarate + CoA + NAD+ <=> Succinyl-CoA + CO2 + NADH + H+ (R08549, EC 1.2.1.105). Catalysed by 2-oxoglutarate dehydrogenase E1 component: PB2503_10059; dihydrolipoyl dehydrogenase: PB2503_04767, PB2503_08859, PB2503_08934; 2-oxoglutarate dehydrogenase E2 component (dihydrolipoamide succinyltransferase): PB2503_10064.
* L-Glutamate <=> 2-Oxoglutarate. 2 L-Glutamate + NADP+ <=> L-Glutamine + 2-Oxoglutarate + NADPH + H+ (R00114, EC 1.4.1.13). Catalysed by glutamate synthase (NADPH) large chain: PB2503_11474; glutamate synthase (NADPH) small chain: PB2503_11469.
* L-Glutamate <=> L-Glutamyl 5-phosphate. ATP + L-Glutamate <=> ADP + L-Glutamyl 5-phosphate (R00239, EC 2.7.2.11). Catalysed by glutamate 5-kinase: PB2503_03812.
* L-Glutamate <=> N-Acetyl-L-glutamate. Acetyl-CoA + L-Glutamate <=> CoA + N-Acetyl-L-glutamate (R00259, EC 2.3.1.1). Catalysed by bifunctional N-acetylglutamate synthase/kinase: PB2503_11059.
* N-Acetyl-L-glutamate <=> N-Acetyl-L-glutamate 5-phosphate. ATP + N-Acetyl-L-glutamate <=> ADP + N-Acetyl-L-glutamate 5-phosphate (R02649, EC 2.7.2.8). Catalysed by bifunctional N-acetylglutamate synthase/kinase: PB2503_11059.
* Uroporphyrinogen I <=> Coproporphyrinogen I. Uroporphyrinogen I <=> Coproporphyrinogen I + 4 CO2 (R04972, EC 4.1.1.37). Catalysed by uroporphyrinogen decarboxylase: PB2503_04392.
* Heme <=> Heme O. Heme + H2O + trans,trans-Farnesyl diphosphate <=> Heme O + Diphosphate (R07411, EC 2.5.1.141). Catalysed by heme o synthase: PB2503_03162.
* Heme O <=> Heme A. Heme O + H2O + 2 Acceptor <=> Heme A + 2 Reduced acceptor (R07412, EC 1.17.99.9). Catalysed by heme a synthase: PB2503_12809.
* 3-Phospho-D-glycerate <=> 3-Phospho-D-glyceroyl phosphate. ATP + 3-Phospho-D-glycerate <=> ADP + 3-Phospho-D-glyceroyl phosphate (R01512, EC 2.7.2.3). Catalysed by phosphoglycerate kinase: PB2503_02732.
* 3-Phospho-D-glycerate <=> 3-Phosphonooxypyruvate. 3-Phospho-D-glycerate + NAD+ <=> 3-Phosphonooxypyruvate + NADH + H+ (R01513, EC 1.1.1.95). Catalysed by D-3-phosphoglycerate dehydrogenase / 2-oxoglutarate reductase: PB2503_01827.
* L-Serine <=> Pyruvate. L-Serine <=> Pyruvate + Ammonia (R00220, EC 4.3.1.19). Catalysed by threonine dehydratase: PB2503_04782, PB2503_06312.
* L-Serine <=> O-Phospho-L-serine. O-Phospho-L-serine + H2O <=> L-Serine + Orthophosphate (R00582, EC 3.1.3.3). Catalysed by phosphoserine phosphatase: PB2503_01832.
* O-Phospho-L-serine <=> 3-Phosphonooxypyruvate. O-Phospho-L-serine + 2-Oxoglutarate <=> 3-Phosphonooxypyruvate + L-Glutamate (R04173, EC 2.6.1.52). Catalysed by phosphoserine aminotransferase: PB2503_01822.
* L-Cystathionine <=> L-Homocysteine. L-Cystathionine + H2O <=> L-Homocysteine + Ammonia + Pyruvate (R01286, EC 4.4.1.13). Catalysed by cysteine-S-conjugate beta-lyase: PB2503_11859.
* L-Homocysteine <=> L-Methionine. 5-Methyltetrahydrofolate + L-Homocysteine <=> Tetrahydrofolate + L-Methionine (R00946, EC 2.1.1.13). Catalysed by 5-methyltetrahydrofolate--homocysteine methyltransferase: PB2503_02307.
* 2-(2'-Methylthio)ethylmalic acid <=> 3-(2'-Methylthio)ethylmalic acid (R08620, EC 4.2.1.170). Catalysed by 3-isopropylmalate/(R)-2-methylmalate dehydratase large subunit: PB2503_06302.
* 2-Oxo-5-methylthiopentanoic acid <=> Homomethionine. 2-Oxo-5-methylthiopentanoic acid + L-Amino acid <=> Homomethionine + 2-Oxo acid (R08622, EC 2.6.1.-). Catalysed by branched-chain amino acid aminotransferase: PB2503_09664, PB2503_11444.
* 2-Phospho-D-glycerate <=> Phosphoenolpyruvate. 2-Phospho-D-glycerate <=> Phosphoenolpyruvate + H2O (R00658, EC 4.2.1.11). Catalysed by enolase 1/2/3: PB2503_12024.
* 2-Phospho-D-glycerate <=> 3-Phospho-D-glycerate (R01518, EC 5.4.2.11). Catalysed by 2,3-bisphosphoglycerate-dependent phosphoglycerate mutase: PB2503_10844.
* Ammonia <=> L-Glutamine. L-Glutamine + H2O <=> L-Glutamate + Ammonia (R00256, EC 3.5.1.2, 6.3.5.5). Catalysed by glutaminase: PB2503_06992; carbamoyl-phosphate synthase large subunit: PB2503_08264; carbamoyl-phosphate synthase small subunit: PB2503_13089; phosphoribosylformylglycinamidine synthase subunit PurQ / glutaminase: PB2503_09074.
* L-Proline <=> (S)-1-Pyrroline-5-carboxylate. L-Proline + NAD+ <=> (S)-1-Pyrroline-5-carboxylate + NADH + H+ (R01248, EC 1.5.1.2). Catalysed by pyrroline-5-carboxylate reductase: PB2503_08724.
* L-Proline <=> (S)-1-Pyrroline-5-carboxylate. L-Proline + NADP+ <=> (S)-1-Pyrroline-5-carboxylate + NADPH + H+ (R01251, EC 1.5.1.2). Catalysed by pyrroline-5-carboxylate reductase: PB2503_08724.
* L-Proline <=> (S)-1-Pyrroline-5-carboxylate. L-Proline + Quinone <=> (S)-1-Pyrroline-5-carboxylate + Hydroquinone (R01253, EC 1.5.5.2). Catalysed by RHH-type transcriptional regulator, proline utilization regulon repressor / proline dehydrogenase / delta 1-pyrroline-5-carboxylate dehydrogenase: PB2503_04772.
* ATP + Glycerol <=> ADP + sn-Glycerol 3-phosphate (R00847, EC 2.7.1.30). Catalysed by glycerol kinase: PB2503_11834.
* Phosphatidate <=> CDP-diacylglycerol. CTP + Phosphatidate <=> Diphosphate + CDP-diacylglycerol (R01799, EC 2.7.7.41). Catalysed by phosphatidate cytidylyltransferase: PB2503_02462.
* ADP <=> ATP. ATP + NDP <=> ADP + Nucleoside triphosphate (R00331, EC 2.7.4.6). Catalysed by nucleoside-diphosphate kinase: PB2503_10664.
* L-Glutamate 5-semialdehyde <=> L-Glutamyl 5-phosphate. L-Glutamate 5-semialdehyde + Orthophosphate + NADP+ <=> L-Glutamyl 5-phosphate + NADPH + H+ (R03313, EC 1.2.1.41). Catalysed by glutamate-5-semialdehyde dehydrogenase: PB2503_03807.
* N-Acetyl-L-glutamate 5-semialdehyde <=> N-Acetyl-L-glutamate 5-phosphate. N-Acetyl-L-glutamate 5-semialdehyde + Orthophosphate + NADP+ <=> N-Acetyl-L-glutamate 5-phosphate + NADPH + H+ (R03443, EC 1.2.1.38). Catalysed by N-acetyl-gamma-glutamyl-phosphate reductase: PB2503_11054.
* L-Ornithine <=> Putrescine. L-Ornithine <=> Putrescine + CO2 (R00670, EC 4.1.1.17). Catalysed by ornithine decarboxylase: PB2503_08174.
* S-Adenosylmethioninamine + Putrescine <=> Spermidine. S-Adenosylmethioninamine + Putrescine <=> 5'-Methylthioadenosine + Spermidine (R01920, EC 2.5.1.16). Catalysed by spermidine synthase: PB2503_08184.
* sn-Glycerol 3-phosphate <=> Glycerone phosphate. sn-Glycerol 3-phosphate + NAD+ <=> Glycerone phosphate + NADH + H+ (R00842, EC 1.1.1.94). Catalysed by glycerol-3-phosphate dehydrogenase (NAD(P)+): PB2503_03002, PB2503_13419.
* sn-Glycerol 3-phosphate <=> Glycerone phosphate. sn-Glycerol 3-phosphate + NADP+ <=> Glycerone phosphate + NADPH + H+ (R00844, EC 1.1.1.94). Catalysed by glycerol-3-phosphate dehydrogenase (NAD(P)+): PB2503_03002, PB2503_13419.
* sn-Glycerol 3-phosphate <=> 1-Acyl-sn-glycerol 3-phosphate. Acyl phosphate + sn-Glycerol 3-phosphate <=> 1-Acyl-sn-glycerol 3-phosphate + Orthophosphate (R12241, EC 2.3.1.275). Catalysed by acyl phosphate:glycerol-3-phosphate acyltransferase: PB2503_02382.
* D-Ribulose 5-phosphate <=> D-Xylulose 5-phosphate (R01529, EC 5.1.3.1). Catalysed by ribulose-phosphate 3-epimerase: PB2503_02907.
* 2-Polyprenyl-6-methoxyphenol <=> 2-Polyprenyl-6-methoxy-1,4-benzoquinone. 2-Polyprenyl-6-methoxyphenol + Oxygen <=> 2-Polyprenyl-6-methoxy-1,4-benzoquinone + H2O (R08773, EC 1.14.13.-). Catalysed by 2-octaprenyl-6-methoxyphenol hydroxylase: PB2503_04142.
* 2-Polyprenyl-6-methoxy-1,4-benzoquinone <=> 2-Polyprenyl-3-methyl-6-methoxy-1,4-benzoquinone. 2-Polyprenyl-6-methoxy-1,4-benzoquinone + S-Adenosyl-L-methionine <=> 2-Polyprenyl-3-methyl-6-methoxy-1,4-benzoquinone + S-Adenosyl-L-homocysteine (R08774). Catalysed by demethylmenaquinone methyltransferase / 2-methoxy-6-polyprenyl-1,4-benzoquinol methylase: PB2503_04617.
* 2-Polyprenyl-3-methyl-6-methoxy-1,4-benzoquinone <=> 2-Polyprenyl-3-methyl-5-hydroxy-6-methoxy-1,4-benzoquinone. 2-Polyprenyl-3-methyl-6-methoxy-1,4-benzoquinone + Reduced acceptor + Oxygen <=> 2-Polyprenyl-3-methyl-5-hydroxy-6-methoxy-1,4-benzoquinone + Acceptor + H2O (R08775, EC 1.14.13.-). Catalysed by 3-demethoxyubiquinol 3-hydroxylase: PB2503_09314.
* D-Fructose 1,6-bisphosphate <=> Glycerone phosphate + D-Glyceraldehyde 3-phosphate (R01068, EC 4.1.2.13). Catalysed by fructose-bisphosphate aldolase, class I: PB2503_02727.
* D-Glyceraldehyde 3-phosphate <=> Glycerone phosphate (R01015, EC 5.3.1.1). Catalysed by triosephosphate isomerase (TIM): PB2503_13224.
* D-Glyceraldehyde 3-phosphate <=> 3-Phospho-D-glyceroyl phosphate. D-Glyceraldehyde 3-phosphate + Orthophosphate + NAD+ <=> 3-Phospho-D-glyceroyl phosphate + NADH + H+ (R01061, EC 1.2.1.12). Catalysed by glyceraldehyde 3-phosphate dehydrogenase (phosphorylating): PB2503_02737.
* D-Glyceraldehyde 3-phosphate + D-Fructose 6-phosphate <=> D-Erythrose 4-phosphate + D-Xylulose 5-phosphate. D-Fructose 6-phosphate + D-Glyceraldehyde 3-phosphate <=> D-Erythrose 4-phosphate + D-Xylulose 5-phosphate (R01067, EC 2.2.1.1). Catalysed by transketolase: PB2503_02742.
* D-Glyceraldehyde 3-phosphate + Sedoheptulose 7-phosphate <=> D-Xylulose 5-phosphate + D-Ribose 5-phosphate. Sedoheptulose 7-phosphate + D-Glyceraldehyde 3-phosphate <=> D-Ribose 5-phosphate + D-Xylulose 5-phosphate (R01641, EC 2.2.1.1). Catalysed by transketolase: PB2503_02742.
* D-Ribose 5-phosphate <=> 5-Phospho-alpha-D-ribose 1-diphosphate. ATP + D-Ribose 5-phosphate <=> AMP + 5-Phospho-alpha-D-ribose 1-diphosphate (R01049, EC 2.7.6.1). Catalysed by ribose-phosphate pyrophosphokinase: PB2503_08694.
* D-Ribose 5-phosphate <=> D-Ribulose 5-phosphate (R01056, EC 5.3.1.6). Catalysed by ribose 5-phosphate isomerase A: PB2503_08534.
* D-Glyceraldehyde 3-phosphate + Sedoheptulose 7-phosphate <=> D-Erythrose 4-phosphate + D-Fructose 6-phosphate. Sedoheptulose 7-phosphate + D-Glyceraldehyde 3-phosphate <=> D-Erythrose 4-phosphate + D-Fructose 6-phosphate (R08575, EC 2.2.1.2). Catalysed by transaldolase: PB2503_08659.
* D-Fructose 6-phosphate <=> D-Fructose 1,6-bisphosphate. D-Fructose 1,6-bisphosphate + H2O <=> D-Fructose 6-phosphate + Orthophosphate (R00762, EC 3.1.3.11). Catalysed by fructose-1,6-bisphosphatase II / sedoheptulose-1,7-bisphosphatase: PB2503_10214.
* 2-Oxoadipate <=> Glutaryl-CoA. 2-Oxoadipate + CoA + NAD+ <=> Glutaryl-CoA + CO2 + NADH + H+ (R01933, EC 1.2.1.-). Catalysed by dihydrolipoyl dehydrogenase: PB2503_04767, PB2503_08859, PB2503_08934; 2-oxoglutarate dehydrogenase E2 component (dihydrolipoamide succinyltransferase): PB2503_10064.
* Indole <=> L-Tryptophan. L-Serine + Indole <=> L-Tryptophan + H2O (R00674, EC 4.2.1.20). Catalysed by tryptophan synthase alpha chain: PB2503_04587; tryptophan synthase beta chain: PB2503_04597.
* S-Adenosyl-L-methionine <=> S-Adenosylmethioninamine. S-Adenosyl-L-methionine + H+ <=> S-Adenosylmethioninamine + CO2 (R00178, EC 4.1.1.50). Catalysed by S-adenosylmethionine decarboxylase: PB2503_08179.
* Agmatine <=> N-Carbamoylputrescine. Agmatine + H2O <=> N-Carbamoylputrescine + Ammonia (R01416, EC 3.5.3.12). Catalysed by agmatine deiminase: PB2503_04892.
* Prephenate <=> 3-(4-Hydroxyphenyl)pyruvate. Prephenate + NAD+ <=> 3-(4-Hydroxyphenyl)pyruvate + CO2 + NADH + H+ (R01728, EC 1.3.1.12). Catalysed by cyclohexadieny/prephenate dehydrogenase: PB2503_04672.
* Isocitrate <=> Oxalosuccinate. Isocitrate + NADP+ <=> Oxalosuccinate + NADPH + H+ (R01899, EC 1.1.1.42). Catalysed by isocitrate dehydrogenase: PB2503_11134.
* Oxalosuccinate <=> 2-Oxoglutarate. Oxalosuccinate <=> 2-Oxoglutarate + CO2 (R00268, EC 1.1.1.42). Catalysed by isocitrate dehydrogenase: PB2503_11134.
* D-Glucose 1-phosphate <=> alpha-D-Glucose 6-phosphate (R00959, EC 5.4.2.2). Catalysed by phosphomannomutase / phosphoglucomutase: PB2503_01217.
* alpha-D-Glucose 6-phosphate <=> beta-D-Glucose 6-phosphate (R02739, EC 5.3.1.9). Catalysed by glucose-6-phosphate isomerase: PB2503_03287.
* alpha-D-Glucose 6-phosphate <=> beta-D-Fructose 6-phosphate (R02740, EC 5.3.1.9). Catalysed by glucose-6-phosphate isomerase: PB2503_03287.
* alpha-D-Glucose 6-phosphate <=> D-Fructose 6-phosphate (R13199, EC 5.3.1.9). Catalysed by glucose-6-phosphate isomerase: PB2503_03287.
* D-Glucose 1-phosphate <=> D-Glucose 6-phosphate (R08639, EC 5.4.2.2). Catalysed by phosphomannomutase / phosphoglucomutase: PB2503_01217.
* D-Glucose 6-phosphate <=> D-Glucose. ATP + D-Glucose <=> ADP + D-Glucose 6-phosphate (R00299, EC 2.7.1.2). Catalysed by glucokinase: PB2503_08999.
* D-Glucose 6-phosphate <=> D-Fructose 6-phosphate (R00771, EC 5.3.1.9). Catalysed by glucose-6-phosphate isomerase: PB2503_03287.
* 1D-myo-Inositol 3-phosphate <=> myo-Inositol. 1D-myo-Inositol 3-phosphate + H2O <=> myo-Inositol + Orthophosphate (R01187, EC 3.1.3.25). Catalysed by myo-inositol-1(or 4)-monophosphatase: PB2503_06232.
* L-Homoserine <=> O-Succinyl-L-homoserine. Succinyl-CoA + L-Homoserine <=> CoA + O-Succinyl-L-homoserine (R01777, EC 2.3.1.46). Catalysed by homoserine O-succinyltransferase/O-acetyltransferase: PB2503_09859.
* O-Succinyl-L-homoserine <=> Succinate + L-Cystathionine. O-Succinyl-L-homoserine + L-Cysteine <=> L-Cystathionine + Succinate (R03260, EC 2.5.1.48). Catalysed by cystathionine gamma-synthase: PB2503_07984.
* Succinate <=> Succinyl-CoA. ATP + Succinate + CoA <=> ADP + Orthophosphate + Succinyl-CoA (R00405, EC 6.2.1.5). Catalysed by succinyl-CoA synthetase alpha subunit: PB2503_10054; succinyl-CoA synthetase beta subunit: PB2503_10354.
* Succinate <=> Fumarate. Quinone + Succinate <=> Hydroquinone + Fumarate (R02164, EC 1.3.5.1). Catalysed by succinate dehydrogenase flavoprotein subunit: PB2503_04817; succinate dehydrogenase iron-sulfur subunit: PB2503_04802; succinate dehydrogenase cytochrome b subunit: PB2503_04827; succinate dehydrogenase membrane anchor subunit: PB2503_04822.
* L-Threonine <=> Glycine. L-Threonine <=> Glycine + Acetaldehyde (R00751, EC 4.1.2.48). Catalysed by threonine aldolase: PB2503_04452.
* L-Threonine <=> 2-Oxobutanoate. L-Threonine <=> 2-Oxobutanoate + Ammonia (R00996, EC 4.3.1.19). Catalysed by threonine dehydratase: PB2503_04782, PB2503_06312.
* (3R,2'S)-Myxol 2'-alpha-L-fucoside <=> (3S,2'S)-4-Ketomyxol 2'-alpha-L-fucoside. (3R,2'S)-Myxol 2'-alpha-L-fucoside + 2 Reduced acceptor + 2 Oxygen <=> (3S,2'S)-4-Ketomyxol 2'-alpha-L-fucoside + 2 Acceptor + 3 H2O (R07557, EC 1.14.99.64). Catalysed by beta-carotene/zeaxanthin 4-ketolase: PB2503_11009.
* Links Echinenone and 3'-Hydroxyechinenone. Echinenone + 2 Reduced ferredoxin + H+ + Oxygen <=> 3'-Hydroxyechinenone + 2 Oxidized ferredoxin + H2O (R07561, EC 1.14.15.24). Catalysed by beta-carotene 3-hydroxylase: PB2503_11004.
* Links 3'-Hydroxyechinenone and Phoenicoxanthin. 3'-Hydroxyechinenone + 2 Reduced acceptor + 2 Oxygen <=> Phoenicoxanthin + 2 Acceptor + 3 H2O (R07566, EC 1.14.99.64). Catalysed by beta-carotene/zeaxanthin 4-ketolase: PB2503_11009.
* Links 3'-Hydroxyechinenone and Adonixanthin. 3'-Hydroxyechinenone + 2 Reduced ferredoxin + H+ + Oxygen <=> Adonixanthin + 2 Oxidized ferredoxin + H2O (R07569, EC 1.14.15.24). Catalysed by beta-carotene 3-hydroxylase: PB2503_11004.
* Adonixanthin <=> Astaxanthin. Adonixanthin + 2 Reduced acceptor + 2 Oxygen <=> Astaxanthin + 2 Acceptor + 3 H2O (R07573, EC 1.14.99.64). Catalysed by beta-carotene/zeaxanthin 4-ketolase: PB2503_11009.
* Echinenone <=> 3-Hydroxyechinenone. Echinenone + 2 Reduced ferredoxin + H+ + Oxygen <=> 3-Hydroxyechinenone + 2 Oxidized ferredoxin + H2O (R07562, EC 1.14.15.24). Catalysed by beta-carotene 3-hydroxylase: PB2503_11004.
* 3-Hydroxyechinenone <=> Phoenicoxanthin. 3-Hydroxyechinenone + 2 Reduced acceptor + 2 Oxygen <=> Phoenicoxanthin + 2 Acceptor + 3 H2O (R07567, EC 1.14.99.63). Catalysed by beta-carotene/zeaxanthin 4-ketolase: PB2503_11009.
* 3-Hydroxyechinenone <=> Adonixanthin. 3-Hydroxyechinenone + 2 Reduced ferredoxin + H+ + Oxygen <=> Adonixanthin + 2 Oxidized ferredoxin + H2O (R07570, EC 1.14.15.24). Catalysed by beta-carotene 3-hydroxylase: PB2503_11004.
* Zeaxanthin <=> Adonixanthin. Zeaxanthin + 2 Reduced acceptor + 2 Oxygen <=> Adonixanthin + 2 Acceptor + 3 H2O (R07571, EC 1.14.99.64). Catalysed by beta-carotene/zeaxanthin 4-ketolase: PB2503_11009.
* Links beta-Cryptoxanthin and 3'-Hydroxyechinenone. beta-Cryptoxanthin + 2 Reduced acceptor + 2 Oxygen <=> 3'-Hydroxyechinenone + 2 Acceptor + 3 H2O (R07564, EC 1.14.99.63). Catalysed by beta-carotene/zeaxanthin 4-ketolase: PB2503_11009.
* beta-Cryptoxanthin <=> 3-Hydroxyechinenone. beta-Cryptoxanthin + 2 Reduced acceptor + 2 Oxygen <=> 3-Hydroxyechinenone + 2 Acceptor + 3 H2O (R07565, EC 1.14.99.64). Catalysed by beta-carotene/zeaxanthin 4-ketolase: PB2503_11009.
* Fe-coproporphyrin III <=> Coproporphyrin III. Fe-coproporphyrin III + 2 H+ <=> Coproporphyrin III + Fe2+ (R11329, EC 4.99.1.9). Catalysed by protoporphyrin/coproporphyrin ferrochelatase: PB2503_04462.
* Aminofructose 6-phosphate <=> Iminoerythrose 4-phosphate. Aminofructose 6-phosphate + D-Ribose 5-phosphate <=> Iminoerythrose 4-phosphate + Sedoheptulose 7-phosphate (R06590, EC 2.2.1.1). Catalysed by transketolase: PB2503_02742.
* AMP <=> ADP. ATP + AMP <=> 2 ADP (R00127, EC 2.7.4.3). Catalysed by adenylate kinase: PB2503_09549.
* IMP <=> 1-(5'-Phosphoribosyl)-5-formamido-4-imidazolecarboxamide. IMP + H2O <=> 1-(5'-Phosphoribosyl)-5-formamido-4-imidazolecarboxamide (R01127, EC 3.5.4.10). Catalysed by phosphoribosylaminoimidazolecarboxamide formyltransferase / IMP cyclohydrolase: PB2503_02917.
* IMP <=> Xanthosine 5'-phosphate. IMP + NAD+ + H2O <=> Xanthosine 5'-phosphate + NADH + H+ (R01130, EC 1.1.1.205). Catalysed by IMP dehydrogenase: PB2503_10964.
* Xanthosine 5'-phosphate <=> Xanthine. Xanthosine 5'-phosphate + Diphosphate <=> Xanthine + 5-Phospho-alpha-D-ribose 1-diphosphate (R02142, EC 2.4.2.8). Catalysed by hypoxanthine phosphoribosyltransferase: PB2503_03362.
* Xanthosine 5'-phosphate <=> Xanthosine. Xanthosine 5'-phosphate + H2O <=> Xanthosine + Orthophosphate (R02719, EC 3.1.3.5). Catalysed by 5'/3'-nucleotidase: PB2503_01082.
* Sulfate <=> Adenylyl sulfate. ATP + Sulfate <=> Diphosphate + Adenylyl sulfate (R00529, EC 2.7.7.4). Catalysed by bifunctional enzyme CysN/CysC: PB2503_01962; sulfate adenylyltransferase subunit 2: PB2503_01957, PB2503_13519.
* L-Asparagine <=> L-Aspartate. ATP + L-Aspartate + L-Glutamine + H2O <=> AMP + Diphosphate + L-Asparagine + L-Glutamate (R00578, EC 6.3.5.4). Catalysed by asparagine synthase (glutamine-hydrolysing): PB2503_13084.
* N-Acetylornithine <=> L-Ornithine. N-Acetylornithine + H2O <=> Acetate + L-Ornithine (R00669, EC 3.5.1.16). Catalysed by acetylornithine deacetylase: PB2503_11064.
* Ethanol <=> Acetaldehyde. Ethanol + NADP+ <=> Acetaldehyde + NADPH + H+ (R00746, EC 1.1.1.2). Catalysed by alcohol dehydrogenase (NADP+): PB2503_10929.
* Ethanol <=> Acetaldehyde. Ethanol + NAD+ <=> Acetaldehyde + NADH + H+ (R00754, EC 1.1.1.1). Catalysed by S-(hydroxymethyl)glutathione dehydrogenase / alcohol dehydrogenase: PB2503_03837.
* 5-Phosphoribosylamine <=> 5-Phospho-alpha-D-ribose 1-diphosphate. 5-Phosphoribosylamine + Diphosphate + L-Glutamate <=> L-Glutamine + 5-Phospho-alpha-D-ribose 1-diphosphate + H2O (R01072, EC 2.4.2.14). Catalysed by amidophosphoribosyltransferase: PB2503_02787.
* L-Leucine <=> 4-Methyl-2-oxopentanoate. L-Leucine + 2-Oxoglutarate <=> 4-Methyl-2-oxopentanoate + L-Glutamate (R01090, EC 2.6.1.42). Catalysed by branched-chain amino acid aminotransferase: PB2503_09664, PB2503_11444.
* Butanoyl-CoA <=> Crotonoyl-CoA. Butanoyl-CoA + FAD <=> FADH2 + Crotonoyl-CoA (R01175, EC 1.3.8.7). Catalysed by acyl-CoA dehydrogenase: PB2503_01267.
* beta-D-Glucose <=> beta-D-Glucose 6-phosphate. ATP + beta-D-Glucose <=> ADP + beta-D-Glucose 6-phosphate (R01600, EC 2.7.1.2). Catalysed by glucokinase: PB2503_08999.
* Apo-[acyl-carrier protein] <=> Acyl-carrier protein. CoA + Apo-[acyl-carrier protein] <=> Adenosine 3',5'-bisphosphate + Acyl-carrier protein (R01625, EC 2.7.8.7). Catalysed by holo-[acyl-carrier protein] synthase: PB2503_08384.
* alpha-D-Glucose <=> alpha-D-Glucose 6-phosphate. ATP + alpha-D-Glucose <=> ADP + alpha-D-Glucose 6-phosphate (R01786, EC 2.7.1.2). Catalysed by glucokinase: PB2503_08999.
* (S)-3-Hydroxybutanoyl-CoA <=> Acetoacetyl-CoA. (S)-3-Hydroxybutanoyl-CoA + NAD+ <=> Acetoacetyl-CoA + NADH + H+ (R01975, EC 1.1.1.35). Catalysed by 3-hydroxyacyl-CoA dehydrogenase / enoyl-CoA hydratase / 3-hydroxybutyryl-CoA epimerase: PB2503_07067.
* Long-chain acyl-CoA <=> Long-chain alcohol. Long-chain acyl-CoA + 2 NADPH + 2 H+ <=> Long-chain alcohol + 2 NADP+ + CoA (R10104, EC 1.2.1.84). Catalysed by alcohol-forming fatty acyl-CoA reductase: PB2503_02617.
* (S)-3-Hydroxybutanoyl-CoA <=> Crotonoyl-CoA. (S)-3-Hydroxybutanoyl-CoA <=> Crotonoyl-CoA + H2O (R03026, EC 4.2.1.150, 4.2.1.17). Catalysed by short-chain-enoyl-CoA hydratase: PB2503_06077; 3-hydroxyacyl-CoA dehydrogenase / enoyl-CoA hydratase / 3-hydroxybutyryl-CoA epimerase: PB2503_07067.
* (S)-2-Methylbutanoyl-CoA <=> 2-Methylbut-2-enoyl-CoA. (S)-2-Methylbutanoyl-CoA + Acceptor <=> 2-Methylbut-2-enoyl-CoA + Reduced acceptor (R03172, EC 1.3.8.7). Catalysed by acyl-CoA dehydrogenase: PB2503_01267.
* 5-Phosphoribosylamine <=> 5'-Phosphoribosylglycinamide. ATP + 5-Phosphoribosylamine + Glycine <=> ADP + Orthophosphate + 5'-Phosphoribosylglycinamide (R04144, EC 6.3.4.13). Catalysed by phosphoribosylamine---glycine ligase: PB2503_12869.
* 5'-Phosphoribosylglycinamide <=> 5'-Phosphoribosyl-N-formylglycinamide. 10-Formyltetrahydrofolate + 5'-Phosphoribosylglycinamide <=> Tetrahydrofolate + 5'-Phosphoribosyl-N-formylglycinamide (R04325, EC 2.1.2.2). Catalysed by phosphoribosylglycinamide formyltransferase 1: PB2503_08789.
* 5'-Phosphoribosyl-N-formylglycinamide <=> 2-(Formamido)-N1-(5'-phosphoribosyl)acetamidine. ATP + 5'-Phosphoribosyl-N-formylglycinamide + L-Glutamine + H2O <=> ADP + Orthophosphate + 2-(Formamido)-N1-(5'-phosphoribosyl)acetamidine + L-Glutamate (R04463, EC 6.3.5.3). Catalysed by phosphoribosylformylglycinamidine synthase subunit PurS: PB2503_10444; phosphoribosylformylglycinamidine synthase subunit PurQ / glutaminase: PB2503_09074; phosphoribosylformylglycinamidine synthase subunit PurL: PB2503_09069.
* 2-(Formamido)-N1-(5'-phosphoribosyl)acetamidine <=> Aminoimidazole ribotide. ATP + 2-(Formamido)-N1-(5'-phosphoribosyl)acetamidine <=> ADP + Orthophosphate + Aminoimidazole ribotide (R04208, EC 6.3.3.1). Catalysed by phosphoribosylformylglycinamidine cyclo-ligase: PB2503_08794.
* Aminoimidazole ribotide <=> 5-Carboxyamino-1-(5-phospho-D-ribosyl)imidazole. ATP + Aminoimidazole ribotide + HCO3- <=> ADP + Orthophosphate + 5-Carboxyamino-1-(5-phospho-D-ribosyl)imidazole (R07404, EC 6.3.4.18). Catalysed by 5-(carboxyamino)imidazole ribonucleotide synthase: PB2503_03272.
* 5-Carboxyamino-1-(5-phospho-D-ribosyl)imidazole <=> 1-(5-Phospho-D-ribosyl)-5-amino-4-imidazolecarboxylate (R07405, EC 5.4.99.18). Catalysed by 5-(carboxyamino)imidazole ribonucleotide mutase: PB2503_03277.
* 1-(5-Phospho-D-ribosyl)-5-amino-4-imidazolecarboxylate <=> 1-(5'-Phosphoribosyl)-5-amino-4-(N-succinocarboxamide)-imidazole. ATP + 1-(5-Phospho-D-ribosyl)-5-amino-4-imidazolecarboxylate + L-Aspartate <=> ADP + Orthophosphate + 1-(5'-Phosphoribosyl)-5-amino-4-(N-succinocarboxamide)-imidazole (R04591, EC 6.3.2.6). Catalysed by phosphoribosylaminoimidazole-succinocarboxamide synthase: PB2503_10449.
* 1-(5'-Phosphoribosyl)-5-amino-4-(N-succinocarboxamide)-imidazole <=> 1-(5'-Phosphoribosyl)-5-amino-4-imidazolecarboxamide. 1-(5'-Phosphoribosyl)-5-amino-4-(N-succinocarboxamide)-imidazole <=> Fumarate + 1-(5'-Phosphoribosyl)-5-amino-4-imidazolecarboxamide (R04559, EC 4.3.2.2). Catalysed by adenylosuccinate lyase: PB2503_10474.
* 1-(5'-Phosphoribosyl)-5-amino-4-imidazolecarboxamide <=> 1-(5'-Phosphoribosyl)-5-formamido-4-imidazolecarboxamide. 10-Formyltetrahydrofolate + 1-(5'-Phosphoribosyl)-5-amino-4-imidazolecarboxamide <=> Tetrahydrofolate + 1-(5'-Phosphoribosyl)-5-formamido-4-imidazolecarboxamide (R04560, EC 2.1.2.3). Catalysed by phosphoribosylaminoimidazolecarboxamide formyltransferase / IMP cyclohydrolase: PB2503_02917.
* (2S,3S)-3-Hydroxy-2-methylbutanoyl-CoA <=> 2-Methylacetoacetyl-CoA. (2S,3S)-3-Hydroxy-2-methylbutanoyl-CoA + NAD+ <=> 2-Methylacetoacetyl-CoA + NADH + H+ (R04203, EC 1.1.1.35). Catalysed by 3-hydroxyacyl-CoA dehydrogenase / enoyl-CoA hydratase / 3-hydroxybutyryl-CoA epimerase: PB2503_07067.
* (2S,3S)-3-Hydroxy-2-methylbutanoyl-CoA <=> 2-Methylbut-2-enoyl-CoA. (2S,3S)-3-Hydroxy-2-methylbutanoyl-CoA <=> 2-Methylbut-2-enoyl-CoA + H2O (R04204, EC 4.2.1.17). Catalysed by 3-hydroxyacyl-CoA dehydrogenase / enoyl-CoA hydratase / 3-hydroxybutyryl-CoA epimerase: PB2503_07067.
* 2-Octaprenyl-6-methoxy-1,4-benzoquinone <=> 2-Octaprenyl-3-methyl-6-methoxy-1,4-benzoquinone. 2-Octaprenyl-6-methoxy-1,4-benzoquinone + S-Adenosyl-L-methionine <=> 2-Octaprenyl-3-methyl-6-methoxy-1,4-benzoquinone + S-Adenosyl-L-homocysteine (R04990). Catalysed by demethylmenaquinone methyltransferase / 2-methoxy-6-polyprenyl-1,4-benzoquinol methylase: PB2503_04617.
* 2-Octaprenyl-3-methyl-5-hydroxy-6-methoxy-1,4-benzoquinone <=> Ubiquinone-8. 2-Octaprenyl-3-methyl-5-hydroxy-6-methoxy-1,4-benzoquinone + S-Adenosyl-L-methionine <=> Ubiquinone-8 + S-Adenosyl-L-homocysteine (R05614, EC 2.1.1.64). Catalysed by 2-polyprenyl-6-hydroxyphenyl methylase / 3-demethylubiquinone-9 3-methyltransferase: PB2503_12769.
* UDP-glucose <=> D-Glucose 1-phosphate. UTP + D-Glucose 1-phosphate <=> Diphosphate + UDP-glucose (R00289, EC 2.7.7.9). Catalysed by UTP--glucose-1-phosphate uridylyltransferase: PB2503_01797.
* Sucrose 6'-phosphate <=> Sucrose. Sucrose 6'-phosphate + H2O <=> Sucrose + Orthophosphate (R00805, EC 3.1.3.24). Catalysed by sucrose-6-phosphatase: PB2503_13414.
* Sucrose <=> D-Fructose. Sucrose + H2O <=> D-Fructose + D-Glucose (R00801, EC 3.2.1.20). Catalysed by alpha-glucosidase: PB2503_03092.
* Links UDP-glucose and UDP-6-sulfoquinovose. UDP-glucose + Sulfite <=> UDP-6-sulfoquinovose + H2O (R05775, EC 3.13.1.1). Catalysed by UDP-sulfoquinovose synthase: PB2503_00455, PB2503_06652.
* Prephytoene diphosphate <=> all-trans-Phytoene + Diphosphate (R07270, EC 2.5.1.32). Catalysed by 15-cis-phytoene synthase: PB2503_11014.
* Enzyme N6-(dihydrolipoyl)lysine + NAD+ <=> Enzyme N6-(lipoyl)lysine + NADH + H+ (R07618, EC 1.8.1.4). Catalysed by dihydrolipoyl dehydrogenase: PB2503_04767, PB2503_08859, PB2503_08934.

Other genes on the map:
* PB2503_02582: pyruvate phosphate dikinase [K01006; EC 2.7.9.1]
* PB2503_01317: fatty acid/phospholipid synthesis protein [K03621; EC 2.3.1.274]
* PB2503_04887: hydrolase, carbon-nitrogen family [K12251; EC 3.5.1.53]

Modules complete in this genome:
* Valine/isoleucine biosynthesis, pyruvate => valine / 2-oxobutanoate => isoleucine (M00019)
* Cysteine biosynthesis, serine => cysteine (M00021)
* Tryptophan biosynthesis, chorismate => tryptophan (M00023)
* C10-C20 isoprenoid biosynthesis, bacteria (M00364)
* Glyoxylate cycle (M00012)
* Threonine biosynthesis, aspartate => homoserine => threonine (M00018)
* C5 isoprenoid biosynthesis, non-mevalonate pathway (M00096)
* Lycopene biosynthesis, geranylgeranyl-PP => lycopene (M00097)
* Leucine biosynthesis, 2-oxoisovalerate => 2-oxoisocaproate (M00432)
* Astaxanthin biosynthesis, beta-carotene => astaxanthin (M01044)
* Zeaxanthin biosynthesis, lycopene => beta-carotene => zeaxanthin (M01045)
